AGORA 1.03 Serratia marcescens Db11: Peptide metabolism
Organism: Serratia marcescens Db11
18 reactions and 7 genes.

- L-alanyl-L-aspartate + H2O ⇌ L-alanine + L-aspartate(1-) in the cytosol. Hydrolysis of L-alanyl-L-aspartate, encoded by (g.245248.CDS.3439 or g.245248.CDS.691) or g.245248.CDS.4397 or g.245248.CDS.1464 or g.245248.CDS.261 or g.245248.CDS.816 or g.245248.CDS.2389 or g.245248.CDS.816.
- L-alanyl-L-glutamine + H2O ⇌ L-alanine + L-glutamine in the cytosol. Hydrolysis of L-alanyl-L-glutamine, encoded by (g.245248.CDS.3439 or g.245248.CDS.691) or g.245248.CDS.4397 or g.245248.CDS.1464 or g.245248.CDS.261 or g.245248.CDS.816 or g.245248.CDS.2389 or g.245248.CDS.816.
- L-alanyl-L-glutamate + H2O ⇌ L-alanine + L-glutamate(1-) in the cytosol. Hydrolysis of L-alanyl-L-glutamate, encoded by (g.245248.CDS.691 or g.245248.CDS.3439) or g.245248.CDS.4397 or g.245248.CDS.1464 or g.245248.CDS.261 or g.245248.CDS.816 or g.245248.CDS.2389 or g.245248.CDS.816.
- L-alanylglycine + H2O ⇌ L-alanine + Glycine in the cytosol. Hydrolysis of L-alanylglycine, encoded by (g.245248.CDS.3439 or g.245248.CDS.691) or g.245248.CDS.4397 or g.245248.CDS.1464 or g.245248.CDS.261 or g.245248.CDS.816 or g.245248.CDS.2389 or g.245248.CDS.816.
- L-alanyl-L-histidine + H2O ⇌ L-alanine + L-histidine in the cytosol. Hydrolysis of L-alanyl-L-histidine, encoded by (g.245248.CDS.3439 or g.245248.CDS.691) or g.245248.CDS.4397 or g.245248.CDS.1464 or g.245248.CDS.261 or g.245248.CDS.816 or g.245248.CDS.2389 or g.245248.CDS.816.
- L-alanyl-L-leucine + H2O ⇌ L-alanine + L-leucine in the cytosol. Hydrolysis of L-alanyl-L-leucine, encoded by (g.245248.CDS.691 or g.245248.CDS.3439) or g.245248.CDS.4397 or g.245248.CDS.1464 or g.245248.CDS.261 or g.245248.CDS.816 or g.245248.CDS.2389 or g.245248.CDS.816.
- L-alanyl-L-threonine + H2O ⇌ L-alanine + L-threonine in the cytosol. Hydrolysis of L-alanyl-L-threonine, encoded by (g.245248.CDS.691 or g.245248.CDS.3439) or g.245248.CDS.4397 or g.245248.CDS.1464 or g.245248.CDS.261 or g.245248.CDS.816 or g.245248.CDS.2389 or g.245248.CDS.816.
- H2O + L-methionyl-L-alanine ⇌ L-alanine + L-methionine in the cytosol. Hydrolysis of L-methionyl-L-alanine, encoded by (g.245248.CDS.3439 or g.245248.CDS.691) or g.245248.CDS.4397 or g.245248.CDS.1464 or g.245248.CDS.261 or g.245248.CDS.816 or g.245248.CDS.2389 or g.245248.CDS.816.
- Glycyl-L-methionine + H2O ⇌ Glycine + L-methionine in the cytosol. Hydrolysis of Glycyl-L-methionine, encoded by (g.245248.CDS.3439 or g.245248.CDS.691) or g.245248.CDS.4397 or g.245248.CDS.1464 or g.245248.CDS.261 or g.245248.CDS.816 or g.245248.CDS.2389 or g.245248.CDS.816.
- Glycyl-L-asparagine + H2O ⇌ L-asparagine + Glycine in the cytosol. Hydrolysis of Glycyl-L-asparagine, encoded by (g.245248.CDS.691 or g.245248.CDS.3439) or g.245248.CDS.4397 or g.245248.CDS.1464 or g.245248.CDS.261 or g.245248.CDS.816 or g.245248.CDS.2389 or g.245248.CDS.816.
- Glycyl-L-aspartate + H2O ⇌ L-aspartate(1-) + Glycine in the cytosol. Hydrolysis of Glycyl-L-aspartate, encoded by (g.245248.CDS.3439 or g.245248.CDS.691) or g.245248.CDS.4397 or g.245248.CDS.1464 or g.245248.CDS.261 or g.245248.CDS.816 or g.245248.CDS.2389 or g.245248.CDS.816.
- Glycyl-L-glutamine + H2O ⇌ L-glutamine + Glycine in the cytosol. Hydrolysis of Glycyl-L-glutamine, encoded by (g.245248.CDS.3439 or g.245248.CDS.691) or g.245248.CDS.4397 or g.245248.CDS.1464 or g.245248.CDS.261 or g.245248.CDS.816 or g.245248.CDS.2389 or g.245248.CDS.816.
- Glycyl-L-glutamate + H2O ⇌ L-glutamate(1-) + Glycine in the cytosol. Hydrolysis of Glycyl-L-glutamate, encoded by (g.245248.CDS.691 or g.245248.CDS.3439) or g.245248.CDS.4397 or g.245248.CDS.1464 or g.245248.CDS.261 or g.245248.CDS.816 or g.245248.CDS.2389 or g.245248.CDS.816.
- Glycylleucine + H2O ⇌ Glycine + L-leucine in the cytosol. Hydrolysis of Glycylleucine (EC 3.4.11.2), encoded by (g.245248.CDS.691 or g.245248.CDS.3439) or g.245248.CDS.4397 or g.245248.CDS.1464 or g.245248.CDS.261 or g.245248.CDS.816 or g.245248.CDS.2389 or g.245248.CDS.816.
- Glycylphenylalanine + H2O ⇌ Glycine + L-phenylalanine in the cytosol. Hydrolysis of Glycylphenylalanine (EC 3.4.11.2, 3.4.13), encoded by (g.245248.CDS.3439 or g.245248.CDS.691) or g.245248.CDS.4397 or g.245248.CDS.1464 or g.245248.CDS.261 or g.245248.CDS.816 or g.245248.CDS.2389 or g.245248.CDS.816.
- Glycylproline + H2O ⇌ Glycine + L-proline in the cytosol. Hydrolysis of Prolylglycine (EC 3.4.13.18), encoded by (g.245248.CDS.3439 or g.245248.CDS.691) or g.245248.CDS.4397 or g.245248.CDS.1464 or g.245248.CDS.261 or g.245248.CDS.816 or g.245248.CDS.2389 or g.245248.CDS.816.
- Glycyl-L-tyrosine + H2O ⇌ Glycine + L-tyrosine in the cytosol. Hydrolysis of Glycyl-L-tyrosine, encoded by (g.245248.CDS.691 or g.245248.CDS.3439) or g.245248.CDS.4397 or g.245248.CDS.1464 or g.245248.CDS.261 or g.245248.CDS.816 or g.245248.CDS.2389 or g.245248.CDS.816.
- Gly-Cys + H2O → L-cysteine + Glycine in the cytosol. Gly-Cys aminopeptidase, encoded by (g.245248.CDS.3439 or g.245248.CDS.691) or g.245248.CDS.4397 or g.245248.CDS.1464 or g.245248.CDS.261 or g.245248.CDS.816 or g.245248.CDS.2389 or g.245248.CDS.816.